Glycerophospholipid metabolism in an organism or community that the file does not name
Subsystem of Result_N_pharaonis_iOG654 (ankueken/SCC), a genome-scale metabolic model of an organism or community that the file does not name. It holds 5 reactions.
The model file names no subsystems; reactions are grouped by the subsystem or pathway that their identifiers have in BiGG, VMH, KEGG or MetaCyc, so a group may be only a fragment of its pathway.

- Glycerol 1-phosphate + CDPdiacylglycerol → CMP + Phosphatidylglycerophosphate. 2.7.8.5, no gene assigned.
- Phosphatidylserine → CO2 + Phosphatidylethanolamine. Phsophatidyl-L-serine carboxy-lyase, no gene assigned.
- Glycerol 1-phosphate + Geranylgeranyl diphosphate → Pyrophosphate + sn-3-O-(Geranylgeranyl)glycerol 1-phosphate + H+. Geranylgeranyl diphosphate:sn-glyceryl phosphate, no gene assigned.
- sn-3-O-(Geranylgeranyl)glycerol 1-phosphate + Geranylgeranyl diphosphate ⇌ 2,3-Bis-O-(geranylgeranyl)glycerol 1-phosphate + Pyrophosphate + H+. Geranylgeranyl diphosphate:sn-3-O-(geranylgeranyl)glycerol, no gene assigned.
- Glycerol 1-phosphate + NAD+ ⇌ Glycerone phosphate + NADH + H+. 1.1.1.261, no gene assigned.